ecoli_k12 (kshitijtandon/fisabio-gapseq-workshop): cardiolipin biosynthesis I
Organism: an organism or community that the file does not name
33 reactions and 2 genes.

1. CDPdiacylglycerol:sn-glycerol-3-phosphate 3-phosphatidyltransferase, EC 2.7.8.5
   Glycerol-3-phosphate + CDP-diacylglycerol <-> CMP + Phosphatidylglycerophosphate  (cytosol)
   Genes: NP_416422.1

2. Phosphatidylglycerophosphate phosphohydrolase, EC 3.1.3.27
   H2O + Phosphatidylglycerophosphate -> Phosphate + H+ + Phosphatidylglycerol  (cytosol)
   Genes: NP_417055.4

3. Phosphatidylglycerol phosphate phosphatase (Ecoli), EC 3.1.3.27
   H2O + Phosphatidylglycerophosphate -> Phosphate + H+ + Phospatidylglycerol (Ecoli)  (cytosol)
   Genes: NP_417055.4

4. Phosphatidylglycerol synthase (n-C12:0), EC 2.7.8.5
   Glycerol-3-phosphate + CDP-1,2-didodecanoylglycerol -> CMP + Phosphatidylglycerophosphate didodecanoyl  (cytosol)
   Genes: NP_416422.1

5. phosphatidylglycerol phosphate phosphatase (n-C14:0), EC 3.1.3.27
   H2O + Phosphatidylglycerophosphate didodecanoyl -> Phosphate + H+ + Phosphatidylglycerol didodecanoyl  (cytosol)
   Genes: NP_417055.4

6. Phosphatidylglycerol synthase (n-C14:0), EC 2.7.8.5
   Glycerol-3-phosphate + CDP-1,2-ditetradecanoylglycerol -> CMP + Phosphatidylglycerophosphate ditetradecanoyl  (cytosol)
   Genes: NP_416422.1

7. phosphatidylglycerol phosphate phosphatase (n-C14:0), EC 3.1.3.27
   H2O + Phosphatidylglycerophosphate ditetradecanoyl -> Phosphate + H+ + Phosphatidylglycerol ditetradecanoyl  (cytosol)
   Genes: NP_417055.4

8. Phosphatidylglycerol synthase (n-C14:1), EC 2.7.8.5
   Glycerol-3-phosphate + CDP-1,2-ditetradec-7-enoylglycerol -> CMP + Phosphatidylglycerophosphate ditetradec-7-enoyl  (cytosol)
   Genes: NP_416422.1

9. phosphatidylglycerol phosphate phosphatase (n-C14:1), EC 3.1.3.27
   H2O + Phosphatidylglycerophosphate ditetradec-7-enoyl -> Phosphate + H+ + Phosphatidylglycerol ditetradec-7-enoyl  (cytosol)
   Genes: NP_417055.4

10. Phosphatidylglycerol synthase (n-C16:0), EC 2.7.8.5
   Glycerol-3-phosphate + CDP-1,2-dihexadecanoylglycerol -> CMP + Phosphatidylglycerophosphate dihexadecanoyl  (cytosol)
   Genes: NP_416422.1

11. phosphatidylglycerol phosphate phosphatase (n-C16:0), EC 3.1.3.27
   H2O + Phosphatidylglycerophosphate dihexadecanoyl -> Phosphate + H+ + Phosphatidylglycerol dihexadecanoyl  (cytosol)
   Genes: NP_417055.4

12. Phosphatidylglycerol synthase (n-C16:1), EC 2.7.8.5
   Glycerol-3-phosphate + CDP-1,2-dihexadec-9-enoylglycerol -> CMP + Phosphatidylglycerophosphate dihexadec-9-enoyl  (cytosol)
   Genes: NP_416422.1

13. phosphatidylglycerol phosphate phosphatase (n-C16:1), EC 3.1.3.27
   H2O + Phosphatidylglycerophosphate dihexadec-9-enoyl -> Phosphate + H+ + Phosphatidylglycerol dihexadec-9-enoyl  (cytosol)
   Genes: NP_417055.4

14. Phosphatidylglycerol synthase (n-C18:0), EC 2.7.8.5
   Glycerol-3-phosphate + CDP-1,2-dioctadecanoylglycerol -> CMP + Phosphatidylglycerophosphate dioctadecanoyl  (cytosol)
   Genes: NP_416422.1

15. phosphatidylglycerol phosphate phosphatase (n-C18:0), EC 3.1.3.27
   H2O + Phosphatidylglycerophosphate dioctadecanoyl -> Phosphate + H+ + Phosphatidylglycerol dioctadecanoyl  (cytosol)
   Genes: NP_417055.4

16. Phosphatidylglycerol synthase (n-C18:1), EC 2.7.8.5
   Glycerol-3-phosphate + CDP-1,2-dioctadec-11-enoylglycerol -> CMP + Phosphatidylglycerophosphate dioctadec-11-enoyl  (cytosol)
   Genes: NP_416422.1

17. phosphatidylglycerol phosphate phosphatase (n-C18:1), EC 3.1.3.27
   H2O + Phosphatidylglycerophosphate dioctadec-11-enoyl -> Phosphate + H+ + Phosphatidylglycerol dioctadec-11-enoyl  (cytosol)
   Genes: NP_417055.4

18. isoheptadecanoyl-CDPdiacylglycerol:sn-glycerol-3-phosphate 3-phosphatidyltransferase, EC 2.7.8.5
   Glycerol-3-phosphate + CDP-1,2-diisoheptadecanoylglycerol <-> CMP + Diisoheptadecanoylphosphatidylglycerophosphate  (cytosol)
   Genes: NP_416422.1

19. isoheptadecanoyl-Phosphatidylglycerophosphate phosphohydrolase, EC 3.1.3.27
   H2O + Diisoheptadecanoylphosphatidylglycerophosphate -> Phosphate + H+ + Diisoheptadecanoylphosphatidylglycerol  (cytosol)
   Genes: NP_417055.4

20. anteisoheptadecanoyl-CDPdiacylglycerol:sn-glycerol-3-phosphate 3-phosphatidyltransferase, EC 2.7.8.5
   Glycerol-3-phosphate + CDP-1,2-dianteisoheptadecanoylglycerol <-> CMP + Dianteisoheptadecanoylphosphatidylglycerophosphate  (cytosol)
   Genes: NP_416422.1

21. anteisoheptadecanoyl-Phosphatidylglycerophosphate phosphohydrolase, EC 3.1.3.27
   H2O + Dianteisoheptadecanoylphosphatidylglycerophosphate -> Phosphate + H+ + Dianteisoheptadecanoylphosphatidylglycerol  (cytosol)
   Genes: NP_417055.4

22. isotetradecanoyl-CDPdiacylglycerol:sn-glycerol-3-phosphate 3-phosphatidyltransferase, EC 2.7.8.5
   Glycerol-3-phosphate + CDP-1,2-diisotetradecanoylglycerol <-> CMP + Diisotetradecanoylphosphatidylglycerophosphate  (cytosol)
   Genes: NP_416422.1

23. isotetradecanoyl-Phosphatidylglycerophosphate phosphohydrolase, EC 3.1.3.27
   H2O + Diisotetradecanoylphosphatidylglycerophosphate -> Phosphate + H+ + Diisotetradecanoylphosphatidylglycerol  (cytosol)
   Genes: NP_417055.4

24. isopentadecanoyl-CDPdiacylglycerol:sn-glycerol-3-phosphate 3-phosphatidyltransferase, EC 2.7.8.5
   Glycerol-3-phosphate + CDP-1,2-diisopentadecanoylglycerol <-> CMP + Diisopentadecanoylphosphatidylglycerophosphate  (cytosol)
   Genes: NP_416422.1

25. isopentadecanoyl-Phosphatidylglycerophosphate phosphohydrolase, EC 3.1.3.27
   H2O + Diisopentadecanoylphosphatidylglycerophosphate -> Phosphate + H+ + Diisopentadecanoylphosphatidylglycerol  (cytosol)
   Genes: NP_417055.4

26. anteisopentadecanoyl-CDPdiacylglycerol:sn-glycerol-3-phosphate 3-phosphatidyltransferase, EC 2.7.8.5
   Glycerol-3-phosphate + CDP-1,2-dianteisopentadecanoylglycerol <-> CMP + Dianteisopentadecanoylphosphatidylglycerophosphate  (cytosol)
   Genes: NP_416422.1

27. anteisopentadecanoyl-Phosphatidylglycerophosphate phosphohydrolase, EC 3.1.3.27
   H2O + Dianteisopentadecanoylphosphatidylglycerophosphate -> Phosphate + H+ + Dianteisopentadecanoylphosphatidylglycerol  (cytosol)
   Genes: NP_417055.4

28. isohexadecanoyl-CDPdiacylglycerol:sn-glycerol-3-phosphate 3-phosphatidyltransferase, EC 2.7.8.5
   Glycerol-3-phosphate + CDP-1,2-diisohexadecanoylglycerol <-> CMP + Diisohexadecanoylphosphatidylglycerophosphate  (cytosol)
   Genes: NP_416422.1

29. isohexadecanoyl-Phosphatidylglycerophosphate phosphohydrolase, EC 3.1.3.27
   H2O + Diisohexadecanoylphosphatidylglycerophosphate -> Phosphate + H+ + Diisohexadecanoylphosphatidylglycerol  (cytosol)
   Genes: NP_417055.4

30. PGP phosphatase, EC 3.1.3.27
   H2O + phosphatidylglycerolphosphate (1-oleoyl, 2-palmitoyl) -> Phosphate + (2S)-2,3-dihydroxypropyl (2R)-2-(hexadecanoyloxy)-3-[(9Z)-octadec-9-enoyloxy]propyl phosphate  (cytosol)
   Genes: NP_417055.4

31. phosphatidylglycerol phosphatase, EC 3.1.3.27
   H2O + phosphatidylglycerolphosphate (1,2-di-stearoyl) -> Phosphate + phosphatidylglycerol (dioctadecanoyl, n-C18:0)  (cytosol)
   Genes: NP_417055.4

32. phosphatidylglycerol phosphatase, EC 3.1.3.27
   H2O + 1,2-dipalmitoyl-phosphatidylglycerol-phosphate -> Phosphate + (2R)-2,3-bis(hexadecanoyloxy)propyl (2S)-2,3-dihydroxypropyl phosphate  (cytosol)
   Genes: NP_417055.4

33. phosphatidylglycerol phosphatase, EC 3.1.3.27
   H2O + Phosphatidylglycerophosphate (dihexadec-9-enoyl, n-C16:1) -> Phosphate + phosphatidylglycerol (dihexadec-9-enoyl, n-C16:1)  (cytosol)
   Genes: NP_417055.4